De Novo Triacylglycerol Biosynthesis TG(20:0/i-20:0/10:0) (SMP0159989)

Organism: Bos taurus
Category: Metabolite Pathway / Metabolic
Propagated by homology from SMP0034302

Description:
A triglyceride (TG, triacylglycerol, TAG, or triacylglyceride) is an ester derived from glycerol and three fatty acids. Triglycerides are the main constituents of body fat in humans and other animals, as well as vegetable fat. They are also present in the blood to enable the bidirectional transference of adipose fat and blood glucose from the liver, and are a major component of human skin oils. (Wikipedia) De novo biosynthesis of triglycerides is also known as the phosphatidic acid pathway, and it is mainly associated with the liver and adipose tissue. All membrane-localized enzymes are coloured dark green in the image. First, dihydroxyacetone phosphate (or glycerone phosphate) from glycolysis is used by the cytosolic enzyme glycerol-3-phosphate dehydrogenase [NAD(+)] to synthesize sn-glycerol 3-phosphate. Second, the mitochondrial outer membrane enzyme glycerol-3-phosphate acyltransferase esterifies an acyl-group to the sn-1 position of sn-glycerol 3-phosphate to form 1-acyl-sn-glycerol 3-phosphate (lysophosphatidic acid or LPA). The next three steps are localized to the endoplasmic reticulum membrane. The enzyme 1-acyl-sn-glycerol-3-phosphate acyltransferase converts LPA into phosphatidic acid (1,2-diacyl-sn-glycerol 3-phosphate) by esterifying an acyl-group to the sn-2 position of the glycerol backbone. Next, magnesium-dependent phosphatidate phosphatase catalyzes the conversion of phosphatidic acid into diacylglycerol. Last, the enzyme diacylglycerol O-acyltransferase synthesizes triacylglycerol from diacylglycerol and a fatty acyl-CoA.

Proteins:
Glycerol-3-phosphate dehydrogenase [NAD(+)], cytoplasmic (GPD1, Q5EA88)

Metabolites:
Coenzyme A; Decanoyl-CoA; DG(20:0/i-20:0/0:0); Dihydroxyacetone phosphate; Eicosanoyl-CoA; Glycerol 3-phosphate; Hydrogen Ion; Isoeicosanoyl-CoA; LysoPA(20:0/0:0); NAD; NADH; PA(20:0/i-20:0); Phosphate; TG(20:0/i-20:0/10:0); Water

Reactions among these elements:
1. Dihydroxyacetone phosphate + NADH => Glycerol 3-phosphate + NAD; enzyme: Glycerol-3-phosphate dehydrogenase [NAD(+)], cytoplasmic (GPD1)
2. Eicosanoyl-CoA + Glycerol 3-phosphate => Coenzyme A + LysoPA(20:0/0:0); enzyme: Glycerol-3-phosphate acyltransferase (GNPAT)
3. LysoPA(20:0/0:0) + Isoeicosanoyl-CoA => Coenzyme A + PA(20:0/i-20:0); enzyme: 1-Acyl-sn-glycerol-3-phosphate acyltransferase (AGPAT1)
4. PA(20:0/i-20:0) + Water => DG(20:0/i-20:0/0:0) + Phosphate; enzyme: Phosphatidate phosphatase
5. DG(20:0/i-20:0/0:0) + Decanoyl-CoA => TG(20:0/i-20:0/10:0) + Coenzyme A; enzyme: Diacylglycerol O-acyltransferase

References:
PMID 16305752, PMID 16276094, PMID 11860120, PMID 19393038, PMID 11827942, PMID 12077321